Cardiolipin Biosynthesis CL(8:0/8:0/a-21:0/25:0) (SMP0288702)

Organism: Homo sapiens
Category: Metabolite Pathway / Metabolic

Summary:
Cardiolipin (CL) is an important component of the inner mitochondrial membrane where it constitutes about 20% of the total lipid composition. It is essential for the optimal function of numerous enzymes that are involved in mitochondrial energy metabolism (Wikipedia). Cardiolipin biosynthesis occurs mainly in the mitochondria, but there also exists an alternative synthesis route for CDP-diacylglycerol that takes place in the endoplasmic reticulum. This second route may supplement this pathway. All membrane-localized enzymes are coloured dark green in the image. First, dihydroxyacetone phosphate (or glycerone phosphate) from glycolysis is used by the cytosolic enzyme glycerol-3-phosphate dehydrogenase [NAD(+)] to synthesize sn-glycerol 3-phosphate. Second, the mitochondrial outer membrane enzyme glycerol-3-phosphate acyltransferase esterifies an acyl-group to the sn-1 position of sn-glycerol 3-phosphate to form 1-acyl-sn-glycerol 3-phosphate (lysophosphatidic acid or LPA). Third, the enzyme 1-acyl-sn-glycerol-3-phosphate acyltransferase converts LPA into phosphatidic acid (PA or 1,2-diacyl-sn-glycerol 3-phosphate) by esterifying an acyl-group to the sn-2 position of the glycerol backbone. PA is then transferred to the inner mitochondrial membrane to continue cardiolipin synthesis. Fourth, magnesium-dependent phosphatidate cytidylyltransferase catalyzes the conversion of PA into CDP-diacylglycerol. Fifth, CDP-diacylglycerol--glycerol-3-phosphate 3-phosphatidyltransferase synthesizes phosphatidylglycerophosphate (PGP). Sixth, phosphatidylglycerophosphatase and protein-tyrosine phosphatase dephosphorylates PGP to form phosphatidylglycerol (PG). Last, cardiolipin synthase catalyzes the synthesis of cardiolipin by transferring a phosphatidyl group from a second CDP-diacylglycerol to PG. It requires a divalent metal cation cofactor.

Reactions among these elements:
1. Dihydroxyacetone phosphate + NADH => Glycerol 3-phosphate + NAD; catalysed by Glycerol-3-phosphate dehydrogenase [NAD(+)], cytoplasmic (GPD1)
2. Octanoyl-CoA + Glycerol 3-phosphate => Coenzyme A + LysoPA(8:0/0:0); catalysed by Glycerol-3-phosphate acyltransferase (GPAM)
3. LysoPA(8:0/0:0) + Octanoyl-CoA => Coenzyme A + PA(8:0/8:0); catalysed by 1-Acyl-sn-glycerol-3-phosphate acyltransferase epsilon

Proteins:
Glycerol-3-phosphate dehydrogenase [NAD(+)], cytoplasmic (GPD1, P21695); 1-Acyl-sn-glycerol-3-phosphate acyltransferase epsilon (AGPAT5, Q9NUQ2); Phosphatidate cytidylyltransferase 2 (CDS2, O95674); CDP-diacylglycerol--glycerol-3-phosphate 3-phosphatidyltransferase, mitochondrial (PGS1, Q32NB8); Phosphatidylglycerophosphatase and protein-tyrosine phosphatase 1 (PTPMT1, Q8WUK0); Cardiolipin synthase (CRLS1, Q9UJA2); Glycerol-3-phosphate acyltransferase

Genes in the diagram:
GPAM

Metabolites:
Coenzyme A; Cytidine monophosphate; Cytidine triphosphate; Dihydroxyacetone phosphate; Glycerol 3-phosphate; Hydrogen Ion; LysoPA(8:0/0:0); NAD; NADH; Octanoyl-CoA; PA(8:0/8:0); PG(16:0/16:0); Phosphate; Pyrophosphate; Water

References:
PMID 16678169, PMID 21173190, PMID 22409430, PMID 16460752, PMID 24549054, PMID 7772607, PMID 14702039, PMID 17974005